gluconeogenesis I in an organism or community that the file does not name
Subsystem of Model Exported from COBRA Toolbox (duartetorreserick/Genome-scale_metabolic_reconstruction), a genome-scale metabolic model of an organism or community that the file does not name. It holds 3 reactions and 9 genes.
The model file names no subsystems; reactions are grouped by the subsystem or pathway that their identifiers have in BiGG, VMH, KEGG or MetaCyc, so a group may be only a fragment of its pathway.

- NADP+ + (S)-malate => pyruvate + NADPH + CO2 in the cytosol. (S)-Malate:NADP+ oxidoreductase(oxaloacetate-decarboxylating) (EC 1.1.1.40), encoded by G_PHVUL.002G309600 [PHVUL.002G309600] or G_PHVUL.007G140600 [PHVUL.007G140600] or G_PHVUL.004G170800 [PHVUL.004G170800] or G_PHVUL.005G166400 [PHVUL.005G166400] or G_PHVUL.009G111500 [PHVUL.009G111500] or G_PHVUL.010G145500 [PHVUL.010G145500].
- H2O + ATP + pyruvate <=> 2 H+ + phosphate + AMP + phosphoenolpyruvate in the cytosol. ATP:pyruvate,water phosphotransferase (EC 2.7.9.2), no gene assigned.
- ATP + oxaloacetate => ADP + CO2 + phosphoenolpyruvate in the cytosol. ATP:oxaloacetate carboxy-lyase (transphosphorylating) (EC 4.1.1.49), encoded by G_PHVUL.003G285900 [PHVUL.003G285900] or G_PHVUL.L001678 [PHVUL.L001678] or G_PHVUL.002G139200 [PHVUL.002G139200].

Genes: G_PHVUL.002G309600, G_PHVUL.007G140600, G_PHVUL.004G170800, G_PHVUL.005G166400, G_PHVUL.009G111500, G_PHVUL.010G145500, G_PHVUL.003G285900, G_PHVUL.L001678, G_PHVUL.002G139200